A KEGG organism pathway
Organism: Sphingobium xenophagum (Prokaryotes > Bacteria > Alphaproteobacteria > Sphingobium)
Projected from a reference pathway through KEGG orthologs, so not all of it need apply to this organism.

[Reaction sequence 1]
1. ADP => dADP. dADP + Thioredoxin disulfide + H2O <=> Thioredoxin + ADP (R02017, EC 1.17.4.1). Catalysed by ribonucleoside-diphosphate reductase alpha chain: CJD35_03530; ribonucleoside-diphosphate reductase beta chain: CJD35_03540.
2. dADP <=> dATP. ATP + dADP <=> ADP + dATP (R01137, EC 2.7.4.6). Catalysed by nucleoside-diphosphate kinase: CJD35_09505.
3. New starting compound: GDP => dGDP. dGDP + Thioredoxin disulfide + H2O <=> GDP + Thioredoxin (R02019, EC 1.17.4.1). Catalysed by ribonucleoside-diphosphate reductase alpha chain: CJD35_03530; ribonucleoside-diphosphate reductase beta chain: CJD35_03540.
4. dGDP <=> dGTP. ATP + dGDP <=> ADP + dGTP (R01857, EC 2.7.4.6). Catalysed by nucleoside-diphosphate kinase: CJD35_09505.
5. New starting compound: CDP => dCDP. dCDP + Thioredoxin disulfide + H2O <=> Thioredoxin + CDP (R02024, EC 1.17.4.1). Catalysed by ribonucleoside-diphosphate reductase alpha chain: CJD35_03530; ribonucleoside-diphosphate reductase beta chain: CJD35_03540.
6. dCDP <=> dCTP. ATP + dCDP <=> ADP + dCTP (R02326, EC 2.7.4.6). Catalysed by nucleoside-diphosphate kinase: CJD35_09505.
7. New starting compound: UDP <=> dUDP. dUDP + Thioredoxin disulfide + H2O <=> Thioredoxin + UDP (R02018, EC 1.17.4.1). Catalysed by ribonucleoside-diphosphate reductase alpha chain: CJD35_03530; ribonucleoside-diphosphate reductase beta chain: CJD35_03540.
8. dUDP <=> dUTP. ATP + dUDP <=> ADP + dUTP (R02331, EC 2.7.4.6). Catalysed by nucleoside-diphosphate kinase: CJD35_09505.

[Reaction sequence 2]
1. UDP <=> dUDP. Reaction R02018 (CJD35_03530, CJD35_03540), as in step 7 of reaction sequence 1.
2. dUDP <=> dUTP. Reaction R02331 (CJD35_09505), as in step 8 of reaction sequence 1.
3. dUTP => dUMP. dUTP + H2O <=> dUMP + Diphosphate (R02100, EC 3.6.1.23). Catalysed by dUTP diphosphatase: CJD35_08835.
4. dUMP => dTMP. dUMP + 5,10-Methylenetetrahydrofolate <=> Dihydrofolate + dTMP (R02101, EC 2.1.1.45). Catalysed by thymidylate synthase: thyA (CJD35_13315).
5. dTMP => dTDP. ATP + dTMP <=> ADP + dTDP (R02094, EC 2.7.4.9). Catalysed by dTMP kinase: tmk (CJD35_13170).
6. dTDP <=> dTTP. ATP + dTDP <=> ADP + dTTP (R02093, EC 2.7.4.6). Catalysed by nucleoside-diphosphate kinase: CJD35_09505.

[Reaction sequence 3]
1. IMP => Xanthosine 5'-phosphate. IMP + NAD+ + H2O <=> Xanthosine 5'-phosphate + NADH + H+ (R01130, EC 1.1.1.205). Catalysed by IMP dehydrogenase: CJD35_09460.
2. Xanthosine 5'-phosphate => GMP. ATP + Xanthosine 5'-phosphate + Ammonia <=> AMP + Diphosphate + GMP (R01230, EC 6.3.5.2). Catalysed by GMP synthase (glutamine-hydrolysing): CJD35_06815, CJD35_17210. Alternatively: ATP + Xanthosine 5'-phosphate + L-Glutamine + H2O <=> AMP + Diphosphate + GMP + L-Glutamate (R01231, EC 6.3.5.2). Catalysed by GMP synthase (glutamine-hydrolysing): CJD35_06815, CJD35_17210.
3. GMP <=> GDP. ATP + GMP <=> ADP + GDP (R00332, EC 2.7.4.8). Catalysed by guanylate kinase: CJD35_08475.
4. GDP <=> GTP. ATP + GDP <=> ADP + GTP (R00330, EC 2.7.4.6). Catalysed by nucleoside-diphosphate kinase: CJD35_09505.

[Reaction sequence 4]
1. UMP <=> UDP. ATP + UMP <=> ADP + UDP (R00158, EC 2.7.4.22). Catalysed by uridylate kinase: CJD35_01520.
2. UDP <=> UTP. ATP + UDP <=> ADP + UTP (R00156, EC 2.7.4.6). Catalysed by nucleoside-diphosphate kinase: CJD35_09505.
3. UTP => CTP. ATP + UTP + Ammonia <=> ADP + Orthophosphate + CTP (R00571, EC 6.3.4.2). Catalysed by CTP synthase: CJD35_01280. Alternatively: ATP + UTP + L-Glutamine + H2O <=> ADP + Orthophosphate + CTP + L-Glutamate (R00573, EC 6.3.4.2). Catalysed by CTP synthase: CJD35_01280.
4. CTP <=> CDP. ATP + CDP <=> ADP + CTP (R00570, EC 2.7.4.6). Catalysed by nucleoside-diphosphate kinase: CJD35_09505.

[Reaction sequence 5 (genes listed for only part of it)]
1. AMP => IMP. Reaction R00181. No gene is listed for this step.
2. IMP => Inosine. IMP + H2O <=> Inosine + Orthophosphate (R01126, EC 3.1.3.5). Catalysed by 5'/3'-nucleotidase: CJD35_00145.
3. From the substrate of step 1: AMP => Adenosine. AMP + H2O <=> Adenosine + Orthophosphate (R00183, EC 3.1.3.5). Catalysed by 5'/3'-nucleotidase: CJD35_00145.
4. Adenosine => Inosine. Adenosine + H2O <=> Inosine + Ammonia (R01560, EC 3.5.4.4). Catalysed by adenosine deaminase: CJD35_17490; purine-nucleoside/S-methyl-5'-thioadenosine phosphorylase / adenosine deaminase: CJD35_04435.
5. Inosine <=> Hypoxanthine. Inosine + Orthophosphate <=> Hypoxanthine + alpha-D-Ribose 1-phosphate (R01863, EC 2.4.2.1). Catalysed by purine-nucleoside/S-methyl-5'-thioadenosine phosphorylase / adenosine deaminase: CJD35_04435.
6. Hypoxanthine => Xanthine. Hypoxanthine + NAD+ + H2O <=> Xanthine + NADH + H+ (R01768, EC 1.17.1.4). Catalysed by xanthine dehydrogenase YagR molybdenum-binding subunit: CJD35_06205, CJD35_18325, CJD35_21440; xanthine dehydrogenase YagS FAD-binding subunit: CJD35_06210, CJD35_18320, CJD35_21435; xanthine dehydrogenase small subunit: xdhA (CJD35_17430); xanthine dehydrogenase large subunit: xdhB (CJD35_17435); xanthine dehydrogenase YagT iron-sulfur-binding subunit: CJD35_06215, CJD35_18315, CJD35_21430.
7. Xanthine => Urate. Xanthine + NAD+ + H2O <=> Urate + NADH + H+ (R02103, EC 1.17.1.4). Catalysed by xanthine dehydrogenase YagR molybdenum-binding subunit: CJD35_06205, CJD35_18325, CJD35_21440; xanthine dehydrogenase YagS FAD-binding subunit: CJD35_06210, CJD35_18320, CJD35_21435; xanthine dehydrogenase small subunit: xdhA; xanthine dehydrogenase large subunit: xdhB; xanthine dehydrogenase YagT iron-sulfur-binding subunit: CJD35_06215, CJD35_18315, CJD35_21430.

[Reaction sequence 6]
1. IMP => N6-(1,2-Dicarboxyethyl)-AMP. GTP + IMP + L-Aspartate <=> GDP + Orthophosphate + N6-(1,2-Dicarboxyethyl)-AMP (R01135, EC 6.3.4.4). Catalysed by adenylosuccinate synthase: CJD35_07135.
2. N6-(1,2-Dicarboxyethyl)-AMP => AMP. N6-(1,2-Dicarboxyethyl)-AMP <=> Fumarate + AMP (R01083, EC 4.3.2.2). Catalysed by adenylosuccinate lyase: CJD35_00050.
3. AMP <=> ADP. ATP + AMP <=> 2 ADP (R00127, EC 2.7.4.3). Catalysed by adenylate kinase: CJD35_08655.
4. ADP <=> ATP. ATP + NDP <=> ADP + Nucleoside triphosphate (R00331, EC 2.7.4.6). Catalysed by nucleoside-diphosphate kinase: CJD35_09505.

[Reaction sequence 7]
1. GMP => Guanosine. GMP + H2O <=> Guanosine + Orthophosphate (R01227, EC 3.1.3.5). Catalysed by 5'/3'-nucleotidase: CJD35_00145.
2. Guanosine <=> Guanine. Guanosine + Orthophosphate <=> Guanine + alpha-D-Ribose 1-phosphate (R02147, EC 2.4.2.1). Catalysed by purine-nucleoside/S-methyl-5'-thioadenosine phosphorylase / adenosine deaminase: CJD35_04435.
3. Guanine => Xanthine. Guanine + H2O <=> Xanthine + Ammonia (R01676, EC 3.5.4.3). Catalysed by guanine deaminase: guaD (CJD35_17445).
4. Xanthine => Urate. Reaction R02103 (CJD35_06205, CJD35_18325, CJD35_21440, CJD35_06210, CJD35_18320, CJD35_21435, xdhA, xdhB, CJD35_06215, CJD35_18315, CJD35_21430), as in step 7 of reaction sequence 5.

[Further reactions]
- AMP => Adenine. AMP + H2O <=> Adenine + D-Ribose 5-phosphate (R00182, EC 3.2.2.4). Catalysed by AMP nucleosidase: CJD35_13075.
- Adenine <=> AMP. AMP + Diphosphate <=> Adenine + 5-Phospho-alpha-D-ribose 1-diphosphate (R00190, EC 2.4.2.7). Catalysed by adenine phosphoribosyltransferase: CJD35_02970.
- Adenine => Hypoxanthine. Adenine + H2O <=> Hypoxanthine + Ammonia (R01244, EC 3.5.4.2). Catalysed by adenine deaminase: CJD35_17450.
- dGTP => Deoxyguanosine. dGTP + H2O <=> Deoxyguanosine + Triphosphate (R01856, EC 3.1.5.1). Catalysed by dGTPase: CJD35_10490.
- dGMP => Deoxyguanosine. dGMP + H2O <=> Deoxyguanosine + Orthophosphate (R01968, EC 3.1.3.5). Catalysed by 5'/3'-nucleotidase: CJD35_00145.
- dGMP <=> dGDP. ATP + dGMP <=> ADP + dGDP (R02090, EC 2.7.4.8). Catalysed by guanylate kinase: CJD35_08475.
- UMP => Uridine. UMP + H2O <=> Uridine + Orthophosphate (R00963, EC 3.1.3.5). Catalysed by 5'/3'-nucleotidase: CJD35_00145.
- CMP => Cytidine. CMP + H2O <=> Cytidine + Orthophosphate (R00511, EC 3.1.3.5). Catalysed by 5'/3'-nucleotidase: CJD35_00145.
- CMP <=> CDP. ATP + CMP <=> ADP + CDP (R00512, EC 2.7.4.25). Catalysed by CMP/dCMP kinase: CJD35_12230.
- Cytidine => Uridine. Cytidine + H2O <=> Uridine + Ammonia (R01878, EC 3.5.4.5). Catalysed by cytidine deaminase: CJD35_11935.
- dUMP => dUDP. ATP + dUMP <=> ADP + dUDP (R02098, EC 2.7.4.9). Catalysed by dTMP kinase: tmk.
- dUMP => Deoxyuridine. dUMP + H2O <=> Deoxyuridine + Orthophosphate (R02102, EC 3.1.3.5). Catalysed by 5'/3'-nucleotidase: CJD35_00145.
- Deoxyuridine => dUMP. ATP + Deoxyuridine <=> ADP + dUMP (R02099, EC 2.7.1.21). Catalysed by thymidine kinase: CJD35_01235.
- dCMP => Deoxycytidine. dCMP + H2O <=> Deoxycytidine + Orthophosphate (R01664, EC 3.1.3.5). Catalysed by 5'/3'-nucleotidase: CJD35_00145.
- dCMP <=> dCDP. ATP + dCMP <=> ADP + dCDP (R01665, EC 2.7.4.25). Catalysed by CMP/dCMP kinase: CJD35_12230.
- Deoxycytidine => Deoxyuridine. Deoxycytidine + H2O <=> Deoxyuridine + Ammonia (R02485, EC 3.5.4.5). Catalysed by cytidine deaminase: CJD35_11935.
- dCTP => dUTP. dCTP + H2O <=> dUTP + Ammonia (R02325, EC 3.5.4.13). Catalysed by dCTP deaminase: CJD35_11930.
- dTMP => Thymidine. dTMP + H2O <=> Thymidine + Orthophosphate (R01569, EC 3.1.3.5). Catalysed by 5'/3'-nucleotidase: CJD35_00145.
- Thymidine => dTMP. ATP + Thymidine <=> ADP + dTMP (R01567, EC 2.7.1.21). Catalysed by thymidine kinase: CJD35_01235.
- dTTP => dTMP. dTTP + H2O <=> dTMP + Diphosphate (R11323, EC 3.6.1.9, 3.6.1.-). Catalysed by nucleoside triphosphate diphosphatase: CJD35_13205; nucleoside triphosphate pyrophosphatase: maf (CJD35_04045), CJD35_05670.
- Adenosine <=> Adenine. Adenosine + Orthophosphate <=> Adenine + alpha-D-Ribose 1-phosphate (R01561, EC 2.4.2.1). Catalysed by purine-nucleoside/S-methyl-5'-thioadenosine phosphorylase / adenosine deaminase: CJD35_04435.
- Xanthosine 5'-phosphate => Xanthosine. Xanthosine 5'-phosphate + H2O <=> Xanthosine + Orthophosphate (R02719, EC 3.1.3.5). Catalysed by 5'/3'-nucleotidase: CJD35_00145.
- ATP => AMP. ATP + H2O <=> AMP + Diphosphate (R00087, EC 3.6.1.9). Catalysed by nucleoside triphosphate diphosphatase: CJD35_13205.
- GTP => GMP. GTP + H2O <=> GMP + Diphosphate (R00426, EC 3.6.1.9). Catalysed by nucleoside triphosphate diphosphatase: CJD35_13205.
- UTP => UMP. UTP + H2O <=> UMP + Diphosphate (R00662, EC 3.6.1.9, 3.6.1.-). Catalysed by nucleoside triphosphate diphosphatase: CJD35_13205; nucleoside triphosphate pyrophosphatase: maf, CJD35_05670.
- CTP => CMP. CTP + H2O <=> CMP + Diphosphate (R00515, EC 3.6.1.9, 3.6.1.-). Catalysed by nucleoside triphosphate diphosphatase: CJD35_13205; nucleoside triphosphate pyrophosphatase: maf, CJD35_05670.
- XTP => Xanthosine 5'-phosphate. XTP + H2O <=> Xanthosine 5'-phosphate + Diphosphate (R02720, EC 3.6.1.66). Catalysed by XTP/dITP diphosphohydrolase: rdgB (CJD35_02040).
- dIDP <=> dITP. ATP + dIDP <=> ADP + dITP (R03530, EC 2.7.4.6). Catalysed by nucleoside-diphosphate kinase: CJD35_09505.
- dITP => 2'-Deoxyinosine 5'-phosphate. dITP + H2O <=> 2'-Deoxyinosine 5'-phosphate + Diphosphate (R03531, EC 3.6.1.66). Catalysed by XTP/dITP diphosphohydrolase: rdgB.
- 2'-Deoxyinosine 5'-phosphate => Deoxyinosine. 2'-Deoxyinosine 5'-phosphate + H2O <=> Deoxyinosine + Orthophosphate (R12958, EC 3.1.3.5). Catalysed by 5'/3'-nucleotidase: CJD35_00145.
- IDP <=> ITP. ATP + IDP <=> ADP + ITP (R00722, EC 2.7.4.6). Catalysed by nucleoside-diphosphate kinase: CJD35_09505.
- dAMP <=> dADP. ATP + dAMP <=> ADP + dADP (R01547, EC 2.7.4.3). Catalysed by adenylate kinase: CJD35_08655.
- dAMP => Deoxyadenosine. dAMP + H2O <=> Deoxyadenosine + Orthophosphate (R02088, EC 3.1.3.5). Catalysed by 5'/3'-nucleotidase: CJD35_00145.
- Deoxyadenosine => Deoxyinosine. Deoxyadenosine + H2O <=> Deoxyinosine + Ammonia (R02556, EC 3.5.4.4). Catalysed by adenosine deaminase: CJD35_17490.

The pathway described above: Nucleotide metabolism - Sphingobium xenophagum
KEGG pathway shyd01232
Class: Pathway map

[Modules complete in this genome]
- Adenine ribonucleotide biosynthesis, IMP => ADP,ATP (M00049)
- Guanine ribonucleotide biosynthesis, IMP => GDP,GTP (M00050)
- Pyrimidine ribonucleotide biosynthesis, UMP => UDP/UTP,CDP/CTP (M00052)
- Deoxyribonucleotide biosynthesis, ADP/GDP/CDP/UDP => dATP/dGTP/dCTP/dUTP (M00053)
- Pyrimidine deoxyribonucleotide biosynthesis, UDP => dTTP (M00938)
- Guanine ribonucleotide degradation, GMP => Urate (M00959)
- Adenine ribonucleotide degradation, AMP => Urate (M00958)
